A KEGG organism pathway
Organism: Streptococcus pyogenes MGAS6180 (serotype M28) (Prokaryotes > Bacteria > Bacilli > Streptococcus)
Genes are placed on KEGG's reference pathway by orthology. The organism may not use every step.

Reactions
* L-Methionine => S-Adenosyl-L-methionine. Orthophosphate + Diphosphate + S-Adenosyl-L-methionine <=> ATP + L-Methionine + H2O (R00177, EC 2.5.1.6). Catalysed by S-adenosylmethionine synthetase: metK1 (M28_Spy0433), metK2 (M28_Spy1100).
* 3-Dehydroshikimate => 3,5-Dehydroshikimate. 3-Dehydroshikimate + NADP+ <=> 3,5-Dehydroshikimate + NADPH + H+ (R12885, EC 1.1.1.25). Catalysed by shikimate dehydrogenase: aroE.2 (M28_Spy0429).

This pathway is Biosynthesis of various plant secondary metabolites - Streptococcus pyogenes MGAS6180 (serotype M28).
KEGG pathway spb00999
Class: Metabolism > Biosynthesis of other secondary metabolites
